One subsystem of Results_151012_ethanol_0.25_iMM904_NADcorrected_1127_FTHFLm_g_m_n_c (tlawrence3/Tasmanian-Devil), a genome-scale metabolic model of Saccharomyces cerevisiae S288C: 3 reactions and 1 gene.
The model file names no subsystems; reactions are grouped by the subsystem or pathway that their identifiers have in BiGG, VMH, KEGG or MetaCyc, so a group may be only a fragment of its pathway.

1. Isoleucine transaminase, EC 2.6.1.42
   2_Oxoglutarate + L_Isoleucine ⇌ S 3 Methyl 2 oxopentanoate + L_Glutamate  (cytosol)
   Genes: BAT2 [YJR148W]

2. Leucine transaminase, EC 2.6.1.42, 2.6.1.6, 2.6.1.67
   2_Oxoglutarate + L_Leucine ⇌ 4 Methyl 2 oxopentanoate + L_Glutamate  (cytosol)
   Genes: BAT2 [YJR148W]

3. Valine transaminase, EC 2.6.1.42, 2.6.1.6
   2_Oxoglutarate + L_Valine ⇌ 3 Methyl 2 oxobutanoate + L_Glutamate  (cytosol)
   Genes: BAT2 [YJR148W]

Subsystem: Valine, leucine, and isoleucine metabolism